Glycine, serine, alanine, and threonine metabolism in Salmonella enterica subsp enterica serovar Heidelberg str SL476
Subsystem of AGORA2 Salmonella enterica subsp enterica serovar Heidelberg str SL476, a genome-scale metabolic model of Salmonella enterica subsp enterica serovar Heidelberg str SL476, version 2.01. It holds 21 reactions and 38 genes.

1. Aminoacetone:Oxygen Oxidoreductase (Deaminating) (Flavin-Containing), EC 1.4.3.21, 1.4.3.4, 1.4.3.6
   ammonioacetone + Water + O2 => Hydrogen peroxide + methylglyoxal + Ammonium  (cytosol)
   Genes: WP_001094307.1

2. aspartate kinase, irreversible
   L-aspartate + ATP => 4-Phospho-L-aspartate + ADP  (cytosol)
   Genes: 454169.8.4212.peg or 454169.8.4312.peg or 454169.8.78.peg

3. aspartate-semialdehyde dehydrogenase, EC 1.2.1.11
   L-Aspartate 4-semialdehyde + Nicotinamide adenine dinucleotide phosphate + hydrogenphosphate <=> 4-Phospho-L-aspartate + proton + Nicotinamide adenine dinucleotide phosphate - reduced  (cytosol)
   Genes: 454169.8.2522_2.peg or 454169.8.3651_2.peg

4. Choline sulfate sulfohydrolase, EC 3.1.6.6
   Choline sulfate + Water => Choline + proton + sulfate  (cytosol)
   Genes: SEHA_RS00980

5. choline dehydrogenase, EC 1.1.1.-, 1.1.1.1
   Choline + Nicotinamide adenine dinucleotide => betaine aldehyde + proton + Nicotinamide adenine dinucleotide - reduced  (cytosol)
   Genes: SEHA_RS08950 or SEHA_RS23615 or WP_000864920.1 or SEHA_RS09870 or WP_000152574.1

6. homoserine dehydrogenase (NADH), EC 1.1.1.3
   L-homoserine + Nicotinamide adenine dinucleotide <=> L-Aspartate 4-semialdehyde + proton + Nicotinamide adenine dinucleotide - reduced  (cytosol)
   Genes: 454169.8.4212_1.peg or 454169.8.78_1.peg

7. homoserine dehydrogenase (NADPH), EC 1.1.1.3
   L-homoserine + Nicotinamide adenine dinucleotide phosphate <=> L-Aspartate 4-semialdehyde + proton + Nicotinamide adenine dinucleotide phosphate - reduced  (cytosol)
   Genes: 454169.8.4212.peg or 454169.8.78.peg

8. homoserine kinase, EC 2.7.1.39
   ATP + L-homoserine => ADP + proton + O-phosphonato-L-homoserine(2-)  (cytosol)
   Genes: 454169.8.79_6.peg

9. Threonine Synthase, EC 4.2.3.1
   Water + O-phosphonato-L-homoserine(2-) => hydrogenphosphate + L-threonine  (cytosol)
   Genes: 454169.8.80.peg

10. Threonine aldolase
   L-threonine => Acetaldehyde + Glycine  (cytosol)
   Genes: 454169.8.1022.peg

11. glycine-cleavage complex, EC 1.4.4.2
   Glycine + proton + Lipoylprotein => S-Aminomethyldihydrolipoylprotein + Carbon dioxide  (cytosol)
   Genes: SEHA_RS16110 or WP_001266937.1

12. glycine cleavage complex, EC 2.1.2.10
   S-Aminomethyldihydrolipoylprotein + 5,6,7,8-Tetrahydrofolate => Dihydrolipolprotein + 5,10-Methylenetetrahydrofolate + Ammonium  (cytosol)
   Genes: (SEHA_RS16120 and SEHA_RS16115) or (SEHA_RS13725 or WP_001028594.1)

13. glycine-cleavage complex, EC 1.8.1.4
   Dihydrolipolprotein + Nicotinamide adenine dinucleotide => proton + Lipoylprotein + Nicotinamide adenine dinucleotide - reduced  (cytosol)
   Genes: (SEHA_RS16115 and SEHA_RS16110) or (unknown gene and SEHA_RS16115 and unknown gene) or WP_000972962.1

14. Glycine Hydroxymethyltransferase, Reversible, EC 2.1.2.1
   L-serine + 5,6,7,8-Tetrahydrofolate <=> Glycine + Water + 5,10-Methylenetetrahydrofolate  (cytosol)
   Genes: 454169.8.2716.peg

15. glycine C-acetyltransferase irreversible
   Acetyl-CoA + Glycine => L-2-amino-3-oxobutanoic acid + Coenzyme A  (cytosol)
   Genes: 454169.8.3832_4.peg

16. L-threonine dehydrogenase, EC 1.1.1.103
   Nicotinamide adenine dinucleotide + L-threonine => L-2-amino-3-oxobutanoic acid + proton + Nicotinamide adenine dinucleotide - reduced  (cytosol)
   Genes: 454169.8.3831.peg

17. L-Threonine Deaminase, EC 4.3.1.19
   L-threonine => 2-Oxobutanoate + Ammonium  (cytosol)
   Genes: 454169.8.3369_2.peg or 454169.8.4024_3.peg

18. O-carbamoyl-L-serine ammonia-lyase (decarboxylating; pyruvate-forming)
   Water + proton + O-Carbamoyl-L-serine <=> Carbon dioxide + 2 Ammonium + Pyruvate  (cytosol)
   Genes: WP_000624274.1 or WP_001531764.1 or WP_000626384.1

19. Phosphoserine Transaminase, EC 2.6.1.52
   3-phosphonatooxypyruvate(3-) + L-glutamate => 2-Oxoglutarate + O-Phospho-L-serine  (cytosol)
   Genes: 454169.8.1064_2.peg

20. Phosphoserine Phosphatase (L-Serine), EC 3.1.3.3
   Water + O-Phospho-L-serine => hydrogenphosphate + L-serine  (cytosol)
   Genes: 454169.8.2348_4.peg or 454169.8.2730_6.peg or 454169.8.4699_4.peg

21. d_Serine deaminase, EC 4.3.1.18
   D-serine => Ammonium + Pyruvate  (cytosol)
   Genes: SEHA_RS20045 or WP_000427986.1

Genes: WP_001094307.1, 454169.8.2522_2.peg, 454169.8.3651_2.peg, 454169.8.4212.peg, 454169.8.4312.peg, 454169.8.78.peg, SEHA_RS08950, SEHA_RS23615, WP_000864920.1, SEHA_RS09870, WP_000152574.1, SEHA_RS00980, SEHA_RS16110, WP_001266937.1, SEHA_RS16120, SEHA_RS16115, SEHA_RS13725, WP_001028594.1, WP_000972962.1, 454169.8.2716.peg, 454169.8.3832_4.peg, 454169.8.4212_1.peg, 454169.8.78_1.peg, 454169.8.79_6.peg, WP_000624274.1, WP_001531764.1, WP_000626384.1, 454169.8.1064_2.peg, 454169.8.2348_4.peg, 454169.8.2730_6.peg, 454169.8.4699_4.peg, SEHA_RS20045, WP_000427986.1, 454169.8.1022.peg, 454169.8.3831.peg, 454169.8.3369_2.peg, 454169.8.4024_3.peg, 454169.8.80.peg